One subsystem of Pseudomonas_mandelii (AuReMe/HoloInteract), a genome-scale metabolic model of Pseudomonas mandelii: 3 reactions and 8 genes.

reaction | equation | compartment | EC | gene rule | PMID
acetyl-CoA C-acyltransferase FadA | 2 acetyl-CoA <=> acetoacetyl-CoA + CoA | cytosol | - | (K3369_RS14760) or (K3369_RS21455) or (K3369_RS22225) or (K3369_RS18870) or (K3369_RS04235) or (K3369_RS15580) | -
3-hydroxyacyl-CoA dehydrogenase | (S)-3-hydroxybutanoyl-CoA + NAD+ <=> acetoacetyl-CoA + NADH + H+ | cytosol | - | K3369_RS21460 | -
acetoacetyl-CoA reductase | acetoacetyl-CoA + NADPH + H+ => (3R)-3-hydroxybutanoyl-CoA + NADP+ | cytosol | - | K3369_RS15575 | -

Subsystem: (R)- and (S)-3-hydroxybutanoate biosynthesis (engineered)